AGORA2 Salmonella enterica subsp enterica serovar Hadar str 2012K 0272: Nucleotide sugar metabolism
Organism: Salmonella enterica subsp enterica serovar Hadar str 2012K 0272
6 reactions and 15 genes.

reaction | equation | compartment | EC | gene rule | PMID
GTP:alpha-D-glucose-1-phosphate guanylyltransferase | D-Glucose 1-phosphate + GTP + proton => GDP-glucose + Diphosphate | cytosol | - | L092_RS0122110 or WP_000011576.1 | -
CDP-3,6-dideoxy-D-glucose 2-epimerase | CDP-3,6-dideoxy-D-glucose <=> CDP-3,6-dideoxy-D-mannose | cytosol | - | WP_000866685.1 or L092_RS0108400 | -
ADP:glucose-1-phosphate adenylyltransferase | ADP + D-Glucose 1-phosphate + proton <=> ADP alpha-D-glucoside(2-) + hydrogenphosphate | cytosol | - | WP_001092263.1 | -
Glucose-1-Phosphate Thymidylyltransferase | dTTP + D-Glucose 1-phosphate + proton => dTDP-glucose(2-) + Diphosphate | cytosol | 2.7.7.24 | L092_RS0108415 or WP_000676080.1 or WP_000857530.1 or L092_RS0107780 | -
DTDPglucose 4, 6-Dehydratase | dTDP-glucose(2-) => dTDP-4-dehydro-6-deoxy-alpha-D-glucose(2-) + Water | cytosol | 4.2.1.46 | L092_RS0107770 or WP_000822143.1 or WP_000697841.1 or L092_RS0108410 | -
ATP:D-ribose-5-phosphate 1-phosphotransferase | ATP + alpha-D-Ribose 5-phosphate <=> ADP + proton + D-Ribose 1,5-bisphosphate | cytosol | - | WP_000068095.1 or L092_RS0107440 | -

Genes: L092_RS0122110, WP_000011576.1, WP_000866685.1, L092_RS0108400, WP_001092263.1, L092_RS0108415, WP_000676080.1, WP_000857530.1, L092_RS0107780, WP_000068095.1, L092_RS0107440, L092_RS0107770, WP_000822143.1, WP_000697841.1, L092_RS0108410